Pathway: Pyruvate metabolism - Rhodococcus sp. AH-ZY2
KEGG pathway rhoy00620
Organism: Rhodococcus sp. AH-ZY2 (Prokaryotes > Bacteria > Actinomycetota > Rhodococcus)
Derived from the reference map by orthology, which does not show that the pathway is active here.
Class: Metabolism > Carbohydrate metabolism

Pyruvate oxidation, pyruvate => acetyl-CoA (module M00307, complete in this genome)
1) Pyruvate + Thiamin diphosphate => 2-(alpha-Hydroxyethyl)thiamine diphosphate. Pyruvate + Thiamin diphosphate <=> 2-(alpha-Hydroxyethyl)thiamine diphosphate + CO2 (R00014, EC 1.2.4.1). Catalysed by pyruvate dehydrogenase E1 component subunit alpha: pdhA (QNA09_12450); pyruvate dehydrogenase E1 component subunit beta: QNA09_12445; pyruvate dehydrogenase E1 component: aceE (QNA09_13545), QNA09_26520.
2) 2-(alpha-Hydroxyethyl)thiamine diphosphate + Enzyme N6-(lipoyl)lysine <=> [Dihydrolipoyllysine-residue acetyltransferase] S-acetyldihydrolipoyllysine + Thiamin diphosphate (R03270, EC 1.2.4.1). Catalysed by pyruvate dehydrogenase E1 component subunit alpha: pdhA; pyruvate dehydrogenase E1 component subunit beta: QNA09_12445; pyruvate dehydrogenase E1 component: aceE, QNA09_26520.
3) [Dihydrolipoyllysine-residue acetyltransferase] S-acetyldihydrolipoyllysine <=> Acetyl-CoA + Enzyme N6-(dihydrolipoyl)lysine. Acetyl-CoA + Enzyme N6-(dihydrolipoyl)lysine <=> CoA + [Dihydrolipoyllysine-residue acetyltransferase] S-acetyldihydrolipoyllysine (R02569, EC 2.3.1.12). Catalysed by pyruvate dehydrogenase E2 component (dihydrolipoyllysine-residue acetyltransferase): QNA09_12440, sucB (QNA09_13325), QNA09_19495.
* Alternative to steps 1-3: Pyruvate => Acetyl-CoA. Pyruvate + CoA + NAD+ <=> Acetyl-CoA + CO2 + NADH + H+ (R00209, EC 1.2.1.104). Catalysed by pyruvate dehydrogenase E1 component subunit alpha: pdhA; pyruvate dehydrogenase E1 component subunit beta: QNA09_12445; pyruvate dehydrogenase E1 component: aceE, QNA09_26520; dihydrolipoyl dehydrogenase: lpdA (QNA09_17485), lpdA (QNA09_19490); pyruvate dehydrogenase E2 component (dihydrolipoyllysine-residue acetyltransferase): QNA09_12440, sucB, QNA09_19495. Alternatively: 2 Reduced ferredoxin + Acetyl-CoA + CO2 + 2 H+ <=> 2 Oxidized ferredoxin + Pyruvate + CoA (R01196, EC 1.2.7.1, 1.2.7.11). Catalysed by 2-oxoglutarate/2-oxoacid ferredoxin oxidoreductase subunit alpha: QNA09_21785, QNA09_24770; 2-oxoglutarate/2-oxoacid ferredoxin oxidoreductase subunit beta: QNA09_21780, QNA09_24775; pyruvate-ferredoxin/flavodoxin oxidoreductase: nifJ (QNA09_20825). Alternatively: Pyruvate + CoA + Oxidized flavodoxin <=> Acetyl-CoA + CO2 + Reduced flavodoxin (R10866, EC 1.2.8.1). Catalysed by pyruvate-ferredoxin/flavodoxin oxidoreductase: nifJ.
4) Enzyme N6-(dihydrolipoyl)lysine <=> Enzyme N6-(lipoyl)lysine. Enzyme N6-(dihydrolipoyl)lysine + NAD+ <=> Enzyme N6-(lipoyl)lysine + NADH + H+ (R07618, EC 1.8.1.4). Catalysed by dihydrolipoyl dehydrogenase: lpdA.

Phosphate acetyltransferase-acetate kinase pathway, acetyl-CoA => acetate (module M00579, complete in this genome)
1) Acetyl-CoA <=> Acetyl phosphate. Acetyl-CoA + Orthophosphate <=> CoA + Acetyl phosphate (R00230, EC 2.3.1.8). Catalysed by phosphate acetyltransferase: pta (QNA09_17775).
2) Acetyl phosphate <=> Acetate. ATP + Acetate <=> ADP + Acetyl phosphate (R00315, EC 2.7.2.1). Catalysed by acetate kinase: QNA09_17770.

Further reactions
* Phosphoenolpyruvate => Oxaloacetate. Orthophosphate + Oxaloacetate <=> H2O + Phosphoenolpyruvate + CO2 (R00345, EC 4.1.1.31). Catalysed by phosphoenolpyruvate carboxylase: ppc (QNA09_10795).
* Pyruvate <=> Phosphoenolpyruvate. ATP + Pyruvate + H2O <=> AMP + Phosphoenolpyruvate + Orthophosphate (R00199, EC 2.7.9.2). Catalysed by pyruvate, water dikinase: ppsA (QNA09_10720).
* Phosphoenolpyruvate => Pyruvate. ATP + Pyruvate <=> ADP + Phosphoenolpyruvate (R00200, EC 2.7.1.40). Catalysed by pyruvate kinase: QNA09_11975, pyk (QNA09_12485).
* Acetyl phosphate => Acetate. Acetyl phosphate + H2O <=> Acetate + Orthophosphate (R00317, EC 3.6.1.7). Catalysed by acylphosphatase: QNA09_08865.
* Acetate <=> Acetyl-CoA. ATP + Acetate + CoA <=> ADP + Acetyl-CoA + Orthophosphate (R00229, EC 6.2.1.13). Catalysed by acetate---CoA ligase (ADP-forming): QNA09_28015.
* Acetate <=> Acetyl adenylate. ATP + Acetate <=> Diphosphate + Acetyl adenylate (R00316, EC 6.2.1.1). Catalysed by acetyl-CoA synthetase: QNA09_02665, QNA09_09095, acsA (QNA09_12455), acs (QNA09_26900).
* Acetyl adenylate <=> Acetyl-CoA. Acetyl adenylate + CoA <=> AMP + Acetyl-CoA (R00236, EC 6.2.1.1). Catalysed by acetyl-CoA synthetase: QNA09_02665, QNA09_09095, acsA, acs.
* Acetyl-CoA => Acetoacetyl-CoA. 2 Acetyl-CoA <=> CoA + Acetoacetyl-CoA (R00238, EC 2.3.1.9). Catalysed by acetyl-CoA C-acetyltransferase: QNA09_01705, QNA09_01880, QNA09_04895, QNA09_07265, QNA09_07805, QNA09_19760, QNA09_21200, QNA09_21350, QNA09_22065, QNA09_22110, QNA09_22275, QNA09_23140, QNA09_26290, QNA09_28045, QNA09_28130, QNA09_28150, QNA09_29045.
* Acetyl-CoA => (S)-Malate. (S)-Malate + CoA <=> Acetyl-CoA + H2O + Glyoxylate (R00472, EC 2.3.3.9). Catalysed by malate synthase: QNA09_11675.
* (S)-Malate <=> Pyruvate. (S)-Malate + NAD+ <=> Pyruvate + CO2 + NADH + H+ (R00214, EC 1.1.1.38). Catalysed by malate dehydrogenase (oxaloacetate-decarboxylating): QNA09_06250.
* Pyruvate => Oxaloacetate. ATP + Pyruvate + HCO3- <=> ADP + Orthophosphate + Oxaloacetate (R00344, EC 6.4.1.1). Catalysed by pyruvate carboxylase: QNA09_08735.
* Pyruvate => Acetate. Pyruvate + Ubiquinone + H2O <=> Acetate + Ubiquinol + CO2 (R03145, EC 1.2.5.1). Catalysed by pyruvate dehydrogenase (quinone): QNA09_20280.
* Acetate <=> Acetyl-CoA. Succinyl-CoA + Acetate <=> Acetyl-CoA + Succinate (R10343, EC 2.8.3.18). Catalysed by succinyl-CoA:acetate CoA-transferase: QNA09_08690.
* Acetyl-CoA => Malonyl-CoA. ATP + Acetyl-CoA + HCO3- <=> ADP + Orthophosphate + Malonyl-CoA (R00742, EC 6.4.1.2). Catalysed by acetyl-CoA carboxylase biotin carboxyl carrier protein: QNA09_14710; acetyl-CoA/propionyl-CoA/long-chain acyl-CoA carboxylase, biotin carboxylase, biotin carboxyl carrier protein: QNA09_14980; acetyl-CoA/propionyl-CoA carboxylase carboxyl transferase subunit: QNA09_13570.
* Acetyl-CoA => alpha-Isopropylmalate. alpha-Isopropylmalate + CoA <=> Acetyl-CoA + 3-Methyl-2-oxobutanoic acid + H2O (R01213, EC 2.3.3.13). Catalysed by 2-isopropylmalate synthase: leuA (QNA09_26485).
* Phosphoenolpyruvate => Pyruvate. Nucleoside triphosphate + Pyruvate <=> NDP + Phosphoenolpyruvate (R02320, EC 2.7.1.40). Catalysed by pyruvate kinase: QNA09_11975, pyk.
* Oxaloacetate <=> Phosphoenolpyruvate. GTP + Oxaloacetate <=> GDP + Phosphoenolpyruvate + CO2 (R00431, EC 4.1.1.32). Catalysed by phosphoenolpyruvate carboxykinase (GTP): QNA09_19895.
* Oxaloacetate <=> Phosphoenolpyruvate. ITP + Oxaloacetate <=> IDP + Phosphoenolpyruvate + CO2 (R00726, EC 4.1.1.32). Catalysed by phosphoenolpyruvate carboxykinase (GTP): QNA09_19895.
* (S)-Malate <=> Fumarate. (S)-Malate <=> Fumarate + H2O (R01082, EC 4.2.1.2). Catalysed by fumarate hydratase, class I: QNA09_05870; fumarate hydratase, class II: QNA09_05440.
* (S)-Malate <=> Oxaloacetate. (S)-Malate + FAD <=> Oxaloacetate + FADH2 (R01257, EC 1.1.5.4). Catalysed by malate dehydrogenase (quinone): mqo (QNA09_09120).
* (S)-Lactate => Acetate. (S)-Lactate + Oxygen <=> Acetate + CO2 + H2O (R00319, EC 1.13.12.4). Catalysed by lactate 2-monooxygenase: QNA09_04255.
* (S)-Lactate <=> Pyruvate. (S)-Lactate + NAD+ <=> Pyruvate + NADH + H+ (R00703, EC 1.1.1.27). Catalysed by L-lactate dehydrogenase: QNA09_09915.
* Ethanol <=> Acetaldehyde. Ethanol + NADP+ <=> Acetaldehyde + NADPH + H+ (R00746, EC 1.1.1.2). Catalysed by alcohol dehydrogenase (NADP+): QNA09_17385.
* Acetaldehyde <=> Acetyl-CoA. Acetaldehyde + CoA + NAD+ <=> Acetyl-CoA + NADH + H+ (R00228, EC 1.2.1.10). Catalysed by acetaldehyde dehydrogenase / alcohol dehydrogenase: adhE (QNA09_11760); acetaldehyde dehydrogenase: QNA09_01460, QNA09_05835, QNA09_06885, QNA09_19355.
* Acetaldehyde <=> Acetate. Acetaldehyde + NAD+ + H2O <=> Acetate + NADH + H+ (R00710, EC 1.2.1.3). Catalysed by aldehyde dehydrogenase (NAD+): QNA09_02605, QNA09_03500, QNA09_07245, QNA09_12120, QNA09_19875, QNA09_21675, QNA09_21850.
* Acetaldehyde <=> Acetate. Acetaldehyde + NADP+ + H2O <=> Acetate + NADPH + H+ (R00711, EC 1.2.1.-). Catalysed by aldehyde dehydrogenase: QNA09_16005.
* Ethanol <=> Acetaldehyde. Ethanol + NAD+ <=> Acetaldehyde + NADH + H+ (R00754, EC 1.1.1.1). Catalysed by S-(hydroxymethyl)glutathione dehydrogenase / alcohol dehydrogenase: QNA09_13585; acetaldehyde dehydrogenase / alcohol dehydrogenase: adhE; alcohol dehydrogenase, propanol-preferring: QNA09_03610, QNA09_15270.
* (R)-S-Lactoylglutathione => (R)-Lactate. (R)-S-Lactoylglutathione + H2O <=> Glutathione + (R)-Lactate (R01736, EC 3.1.2.6). Catalysed by hydroxyacylglutathione hydrolase: QNA09_10105.

Compounds on the reference map, across all species
Pyruvate; Acetyl-CoA; Acetate; Oxaloacetate; Succinate; Formate; Thiamin diphosphate; Phosphoenolpyruvate; Malonyl-CoA; Acetaldehyde; Fumarate; (S)-Malate; (S)-Lactate; Acetyl phosphate; (R)-Lactate; Acetoacetyl-CoA; (S)-Lactaldehyde; Ethanol; Methylglyoxal; (R)-Lactaldehyde; (R)-2-Hydroxybutane-1,2,4-tricarboxylate; (R)-2-Ethylmalate; alpha-Isopropylmalate; Acetylenedicarboxylate; (R)-S-Lactoylglutathione; 2-Hydroxyethylenedicarboxylate; 2-(alpha-Hydroxyethyl)thiamine diphosphate; Acetyl adenylate; 2-Propylmalate; Enzyme N6-(lipoyl)lysine; Enzyme N6-(dihydrolipoyl)lysine; [Dihydrolipoyllysine-residue acetyltransferase] S-acetyldihydrolipoyllysine

Modules complete in this genome
* Phosphate acetyltransferase-acetate kinase pathway, acetyl-CoA => acetate (M00579)
* Pyruvate oxidation, pyruvate => acetyl-CoA (M00307)

Related pathways
* Glycolysis / Gluconeogenesis; Citrate cycle (TCA cycle); Fatty acid biosynthesis; Alanine, aspartate and glutamate metabolism; Glycine, serine and threonine metabolism; Valine, leucine and isoleucine biosynthesis; Lysine biosynthesis; Glyoxylate and dicarboxylate metabolism; Propanoate metabolism; Butanoate metabolism; Nicotinate and nicotinamide metabolism
